Path2Models BMID000000141197: Phenylalanine metabolism
Organism: Asticcacaulis excentricus (strain ATCC 15261 / DSM 4724 / VKM B-1370 / CB 48)
21 reactions and 26 genes.
The model assigns no subsystems; reactions are grouped by the KEGG pathway of their KEGG reaction, so a group may be only a fragment of its pathway. Arrows are two-way because the pipeline did not curate directions.

- H2O + 2-Hydroxy-2,4-pentadienoate ⇌ 4-hydroxy-2-oxopentanoate in the intracellular. R02601 (EC 4.2.1.-, 4.2.1.80), encoded by Astex_2117. KEGG R02601.
- CO(2) + (2-hydroxyphenyl)acetate ⇌ keto-phenylpyruvate + dioxygen in the intracellular. Phenylpyruvate:oxygen oxidoreductase (hydroxylating,decarboxylating) (EC 1.13.11.27), encoded by Astex_2059 or Astex_3295 or MetaCyc_GJ7A_3351_MONOMER or MetaCyc_GJ7A_2085_MONOMER. KEGG R01372.
- H(+) + NADH(2-) + dioxygen + (2E)-3-phenylprop-2-enoate ⇌ (2E)-3-(cis-5,6-dihydroxycyclohexa-1,3-dien-1-yl)prop-2-enoate + NAD(+) in the intracellular. trans-cinnamate,NADH:oxygen oxidoreductase (2,3-hydroxylating) (EC 1.14.12.19), encoded by Astex_1521. KEGG R06783.
- H(+) + NADH(2-) + 3-phenylpropionate + dioxygen ⇌ 3-(cis-5,6-dihydroxycyclohexa-1,3-dienyl)propanoate + NAD(+) in the intracellular. 3-phenylpropanoate,NADH:oxygen oxidoreductase (2,3-hydroxylating) (EC 1.14.12.19), encoded by Astex_1521. KEGG R06782.
- H(+) + NADH(2-) + 3-oxoadipyl-CoA(5-) ⇌ 3-hydroxyadipyl-CoA + NAD(+) in the intracellular. (S)-3-hydroxyacyl-CoA:NAD+ oxidoreductase (EC 1.1.1.157, 1.1.1.35), encoded by Astex_0499 or Astex_1079 or MetaCyc_GJ7A_499_MONOMER. KEGG R06941.
- H2O + 2,3-didehydroadipoyl-CoA ⇌ 3-hydroxyadipyl-CoA in the intracellular. (3S)-3-hydroxyacyl-CoA hydro-lyase (EC 4.2.1.17), encoded by Astex_2034 or Astex_1079. KEGG R06942.
- H2O + NAD(+) + L-phenylalanine ⇌ H(+) + NADH(2-) + NH4(+) + keto-phenylpyruvate in the intracellular. L-phenylalanine:NAD+ oxidoreductase (deaminating) (EC 1.4.1.20, 1.4.1.9), encoded by Astex_0491 or Astex_0865 or Astex_3299. KEGG R00688.
- H(+) + NADH(2-) + acetyl-CoA(4-) ⇌ CoA + acetaldehyde + NAD(+) in the intracellular. acetaldehyde:NAD+ oxidoreductase (CoA-acetylating) (EC 1.2.1.10), encoded by MetaCyc_GJ7A_1767_MONOMER or MetaCyc_GJ7A_1815_MONOMER or MetaCyc_GJ7A_1816_MONOMER or MetaCyc_GJ7A_2074_MONOMER or MetaCyc_GJ7A_2124_MONOMER. KEGG R00228.
- H2O + D-phenylalanine zwitterion + an oxidized electron acceptor ⇌ NH4(+) + keto-phenylpyruvate + AH2 in the intracellular. D-phenylalanine:acceptor oxidoreductase (deaminating) (EC 1.4.99.1), encoded by Astex_1272 or Astex_3398. KEGG R01374.
- H(+) + H2O + 2-phenylacetamide ⇌ H(+) + NH4(+) + phenylacetate in the intracellular. 2-phenylacetamide amidohydrolase (EC 3.5.1.4), encoded by Astex_2552. KEGG R02540.
- H2O + dioxygen + L-phenylalanine ⇌ NH4(+) + keto-phenylpyruvate + hydrogen peroxide in the intracellular. L-Phenylalanine:oxygen oxidoreductase (deaminating) (EC 1.4.3.2), encoded by Astex_0491 or Astex_0865 or Astex_3299. KEGG R00689.
- 2-oxoglutarate + L-phenylalanine ⇌ keto-phenylpyruvate + L-glutamate in the intracellular. L-Phenylalanine:2-oxoglutarate aminotransferase (EC 2.6.1.1, 2.6.1.24, 2.6.1.42, 2.6.1.5, 2.6.1.57, 2.6.1.58, 2.6.1.60, 2.6.1.7, 2.6.1.9), encoded by Astex_3299 or Astex_0491 or Astex_0865. KEGG R00694.
- 2-oxoglutarate + D-phenylalanine zwitterion ⇌ keto-phenylpyruvate + D-glutamate in the intracellular. D-Phenylalanine:2-oxoglutarate aminotransferase (EC 2.6.1.21), encoded by Astex_2869. KEGG R01582.
- pyruvate + L-phenylalanine ⇌ keto-phenylpyruvate + L-alanine zwitterion in the intracellular. L-phenylalanine:pyruvate aminotransferase (EC 2.6.1.58), encoded by Astex_0491 or Astex_0865 or Astex_3299. KEGG R00692.
- diphosphate(3-) + AMP + phenylacetyl-CoA(4-) ⇌ CoA + ATP + phenylacetate in the intracellular. Phenylacetate:CoA ligase (EC 6.2.1.-, 6.2.1.30), no gene assigned. KEGG R02539.
- 5,6,7,8-tetrahydrobiopterin + dioxygen + L-phenylalanine ⇌ H2O + D-erythro-7,8-dihydrobiopterin + L-tyrosine zwitterion in the intracellular. L-Phenylalanine,tetrahydrobiopterin:oxygen oxidoreductase (4-hydroxylating) (EC 1.14.16.1), encoded by Astex_0687. KEGG R01795.
- H2O + 2-(1,2-epoxy-1,2-dihydrophenyl)acetyl-CoA + NADP(+) ⇌ H(+) + dioxygen + phenylacetyl-CoA(4-) + NADPH in the intracellular. phenylacetyl-CoA:oxygen oxidoreductase (1,2-epoxidizing) (EC 1.14.13.149), no gene assigned. KEGG R09838.
- benzoate + glycine ⇌ N-benzoylglycine + H2O in the intracellular. N-Benzoylglycine amidohydrolase (EC 3.5.1.32), encoded by Astex_1326 or MetaCyc_GJ7A_1343_MONOMER. KEGG R01424.
- H2O + oxepin-CoA ⇌ 3-oxo-5,6-dehydrosuberyl-CoA semialdehyde in the intracellular. 2-oxepin-2(3H)-ylideneacetyl-CoA hydrolyase (EC 3.7.1.16), no gene assigned. KEGG R09836.
- H2O + 3-oxo-5,6-dehydrosuberyl-CoA semialdehyde + NADP(+) ⇌ 2 H(+) + 3-oxo-5,6-dehydrosuberyl-CoA + NADPH in the intracellular. 3-oxo-5,6-dehydrosuberyl-CoA semialdehyde:NADP+ oxidoreductase (EC 1.17.1.7), no gene assigned. KEGG R09820.
- oxepin-CoA ⇌ 2-(1,2-epoxy-1,2-dihydrophenyl)acetyl-CoA in the intracellular. 2-(1,2-epoxy-1,2-dihydrophenyl)acetyl-CoA isomerase (EC 5.3.3.18), encoded by MetaCyc_GJ7A_2054_MONOMER. KEGG R09837.